AGORA 1.03 Methyloversatilis universalis Fam50001: Lipopolysaccharide biosynthesis
Organism: Methyloversatilis universalis Fam50001
30 reactions and 13 genes.

- D-Arabinose 5-phosphate + H2O + Phosphoenolpyruvate ⇌ 3-Deoxy-D-manno-octulosonate 8-phosphate + phosphate in the cytosol. 3-deoxy-D-manno-octulosonic-acid 8-phosphate synthease, reversible, encoded by g.216519.CDS.1528.
- H2O + 3-Deoxy-D-manno-octulosonate 8-phosphate → 3-Deoxy-D-manno-2-octulosonate + phosphate in the cytosol. 3-deoxy-manno-octulosonate-8-phosphatase (EC 3.1.3.45), encoded by g.216519.CDS.2971.
- CTP + 3-Deoxy-D-manno-2-octulosonate → CMP-3-deoxy-D-manno-octulosonate + Diphosphate in the cytosol. 3-deoxy-manno-octulosonate cytidylyltransferase (EC 2.7.7.38), encoded by g.216519.CDS.180 or (g.216519.CDS.3789 or g.216519.CDS.980).
- CMP-3-deoxy-D-manno-octulosonate + KDO-lipid IV(A) ⇌ CMP + H+ + KDO(2)-lipid IV(A) in the cytosol. 3-deoxy-D-manno-octulosonic acid transferase, encoded by unknown gene.
- Dodecanoyl-ACP (n-C12:0ACP) + KDO(2)-lipid IV(A) → acyl carrier protein + KDO(2)-lipid IV(A) with laurate in the cytosol. Endotoxin Synthesis (lauroyl transferase) (EC 2.3.1.241), encoded by g.216519.CDS.3225.
- KDO(2)-lipid IV(A) with laurate + Myristoyl-ACP (n-C14:0ACP) → acyl carrier protein + KDO(2)-lipid (A) in the cytosol. Endotoxin Synthesis (myristoyl transferase) (EC 2.3.1.243), encoded by unknown gene.
- ADP-L-glycero-D-manno-heptose + KDO(2)-lipid (A) → ADP + H+ + heptosyl-kdo2-lipidA in the cytosol. heptosyltransferase I (LPS core synthesis) (EC 2.4), encoded by unknown gene.
- ADP-L-glycero-D-manno-heptose + heptosyl-kdo2-lipidA → ADP + H+ + heptosyl-heptosyl-kdo2-lipidA in the cytosol. heptosyltransferase II (LPS core synthesis) (EC 2), encoded by g.216519.CDS.868.
- ATP + heptosyl-heptosyl-kdo2-lipidA → ADP + H+ + phospho-heptosyl-heptosyl-kdo2-lipidA in the cytosol. LPS heptose kinase I (LPS core synthesis), encoded by unknown gene.
- ADP-L-glycero-D-manno-heptose + phospho-heptosyl-heptosyl-kdo2-lipidA → ADP + H+ + heptosyl-phospho-heptosyl-heptosyl-kdo2-lipidA in the cytosol. heptosyltransferase III (LPS core synthesis), encoded by unknown gene.
- ATP + heptosyl-phospho-heptosyl-heptosyl-kdo2-lipidA → ADP + H+ + phospho-heptosyl-phospho-heptosyl-heptosyl-kdo2-lipidA in the cytosol. LPS heptose kinase II (LPS core synthesis), encoded by unknown gene.
- CMP-3-deoxy-D-manno-octulosonate + phospho-heptosyl-phospho-heptosyl-heptosyl-kdo2-lipidA → CMP + H+ + kdo-phospho-heptosyl-phospho-heptosyl-heptosyl-kdo2-lipidA in the cytosol. 3-deoxy-D-manno-octulosonic acid transferase III (LPS core biosynthesis), encoded by unknown gene.
- dTDP-L-rhamnose + kdo-phospho-heptosyl-phospho-heptosyl-heptosyl-kdo2-lipidA → dTDP + H+ + inner core oligosaccharide lipid A (E coli) in the cytosol. rhamnosyltransferase I (LPS core biosynthesis), encoded by unknown gene.
- inner core oligosaccharide lipid A (E coli) + UDPglucose → glucosyl-inner core oligosaccharide lipid A + H+ + UDP in the cytosol. glucosyltransferase I (LPS core synthesis), encoded by unknown gene.
- glucosyl-inner core oligosaccharide lipid A + UDPglucose → galactosyl-glucosyl-inner core oligosaccharide lipid A + H+ + UDP in the cytosol. galactosyltransferase I (LPS core synthesis), encoded by unknown gene.
- galactosyl-glucosyl-inner core oligosaccharide lipid A + UDPglucose → glucosyl-galactosyl-glucosyl-inner core oligosaccharide lipid A + H+ + UDP in the cytosol. glucosyltransferase II (LPS core synthesis), encoded by unknown gene.
- glucosyl-galactosyl-glucosyl-inner core oligosaccharide lipid A + UDPglucose → glucosyl-glucosyl-galactosyl-glucosyl-inner core oligosaccharide lipid A + H+ + UDP in the cytosol. glucosyltransferase III (LPS core synthesis), encoded by unknown gene.
- ADP-L-glycero-D-manno-heptose + glucosyl-glucosyl-galactosyl-glucosyl-inner core oligosaccharide lipid A → ADP + core oligosaccharide lipid A + H+ in the cytosol. heptosyltransferase IV (LPS core synthesis) (EC 2.4.1.56), encoded by unknown gene.
- CMP-3-deoxy-D-manno-octulosonate + 2,3,23-Tetrakis(beta-hydroxymyristoyl)-D-glucosaminyl-1,6-beta-D-glucosamine 1,4-bisphosphate → CMP + H+ + KDO-lipid IV(A) in the cytosol. 3-deoxy-D-manno-octulosonic acid transferase (EC 2.4.99.12), encoded by unknown gene.
- Sedoheptulose 7-phosphate ⇌ D-Glycero-D-manno-heptose 7-phosphate in the cytosol. sedoheptulose 7-phosphate isomerase (reversible), encoded by unknown gene.
- ATP + D-Glycero-D-manno-heptose 7-phosphate → ADP + D-Glycero-D-manno-heptose 1,7-bisphosphate + H+ in the cytosol. D-glycero-D-manno-heptose 7-phosphate kinase, encoded by unknown gene.
- D-Glycero-D-manno-heptose 1,7-bisphosphate + H2O → D-Glycero-D-manno-heptose 1-phosphate + phosphate in the cytosol. D-glycero-D-manno-heptose 1,7-bisphosphate phosphatase, encoded by g.216519.CDS.3445.
- ATP + D-Glycero-D-manno-heptose 1-phosphate + H+ → ADP-D-glycero-D-manno-heptose + Diphosphate in the cytosol. D-glycero-D-manno-hepose 1-phosphate adenyltransferase (EC 2.7.7.70), encoded by unknown gene.
- ADP-D-glycero-D-manno-heptose → ADP-L-glycero-D-manno-heptose in the cytosol. ADP-D-glycero-D-manno-heptose epimerase (EC 5.1.3.20), encoded by unknown gene.
- dTDP-4-dehydro-6-deoxy-L-mannose(2-) + H+ + NADPH ⇌ dTDP-L-rhamnose + NADP+ in the cytosol. dTDP-4-dehydrorhamnose reductase, reversible, encoded by g.216519.CDS.423 or g.216519.CDS.423.
- H2O + UDP-3-O-(3-hydroxytetradecanoyl)-N-acetylglucosamine → acetate + UDP-3-O-(3-hydroxytetradecanoyl)-D-glucosamine in the cytosol. UDP-3-O-acetylglucosamine deacetylase (EC 3.5.1.108), encoded by g.216519.CDS.1321.
- (R)-3-Hydroxytetradecanoyl-[acyl-carrier protein] + UDP-3-O-(3-hydroxytetradecanoyl)-D-glucosamine → acyl carrier protein + H+ + UDP-2,3-bis(3-hydroxytetradecanoyl)glucosamine in the cytosol. UDP-3-O-(3-hydroxymyristoyl)glucosamine acyltransferase (EC 2.3.1.191), encoded by g.216519.CDS.437.
- 2,3-Bis(3-hydroxytetradecanoyl)-beta-D-glucosaminyl 1-phosphate + UDP-2,3-bis(3-hydroxytetradecanoyl)glucosamine → H+ + Lipid A Disaccharide + UDP in the cytosol. Lipid A disaccaride synthase (EC 2.4.1.182), encoded by g.216519.CDS.265.
- ATP + Lipid A Disaccharide → ADP + H+ + 2,3,23-Tetrakis(beta-hydroxymyristoyl)-D-glucosaminyl-1,6-beta-D-glucosamine 1,4-bisphosphate in the cytosol. Tetraacyldisaccharide 4kinase (EC 2.7.1.130), encoded by g.216519.CDS.604.
- H2O + UDP-2,3-bis(3-hydroxytetradecanoyl)glucosamine → 2 H+ + 2,3-Bis(3-hydroxytetradecanoyl)-beta-D-glucosaminyl 1-phosphate + UMP in the cytosol. UDP-sugar hydrolase (EC 3.6.1.54), encoded by unknown gene.

Genes: g.216519.CDS.3225, g.216519.CDS.3445, g.216519.CDS.868, g.216519.CDS.180, g.216519.CDS.3789, g.216519.CDS.980, g.216519.CDS.2971, g.216519.CDS.1528, g.216519.CDS.265, g.216519.CDS.423, g.216519.CDS.604, g.216519.CDS.437, g.216519.CDS.1321